SRR9220520.asm1 (Gibbons-Lab/2021_microbiome_course_data): Folate Metabolism
Organism: an organism or community that the file does not name
12 reactions and 11 genes.
The model file names no subsystems; reactions are grouped by the subsystem or pathway that their identifiers have in BiGG, VMH, KEGG or MetaCyc, so a group may be only a fragment of its pathway.

reaction | equation | compartment | EC | gene rule | PMID
FOLR2: Folate reductase | Folate + NADPH + H+ -> 7,8-Dihydrofolate + NADP+ | cytosol | 1.5.1.3 | k141_26_244 | -
FTHFLi: Formate-tetrahydrofolate ligase | ATP + Formate + 5,6,7,8-Tetrahydrofolate -> 10-Formyltetrahydrofolate + ADP + Phosphate | cytosol | 6.3.4.3 | k141_14_233 or k141_26_15 | -
MTHFC: Methenyltetrahydrofolate cyclohydrolase | H2O + 5,10-Methenyltetrahydrofolate <-> 10-Formyltetrahydrofolate + H+ | cytosol | 1.5.1.15, 3.5.4.9 | k141_14_233 or k141_26_15 | -
GLYCL: Glycine Cleavage System | Glycine + NAD+ + 5,6,7,8-Tetrahydrofolate -> CO2 + 5,10-Methylenetetrahydrofolate + NADH + Ammonium | cytosol | 1.4.4.2, 1.8.1.4, 2.1.2.10 | k141_6_45 or (k141_14_533 and k141_6_45) | -
MTHFD: Methylenetetrahydrofolate dehydrogenase (NADP) | 5,10-Methylenetetrahydrofolate + NADP+ <-> 5,10-Methenyltetrahydrofolate + NADPH | cytosol | 1.5.1.5 | k141_14_233 or k141_26_15 | -
MTHFC_1: Methenyltetrahydrofolate cyclohydrolase | H2O + 5,10-Methenyltetrahydrofolate -> 10-Formyltetrahydrofolate + H+ | cytosol | 1.5.1.15, 3.5.4.9 | k141_14_233 | -
THFAT: Tetrahydrofolate aminomethyltransferase | H2O + 5,10-Methenyltetrahydrofolate -> 5-Formyltetrahydrofolate + H+ | cytosol | 2.1.2.10 | k141_14_479 | -
FTHFCL: 5 formethyltetrahydrofolate cyclo ligase | 5-Formyltetrahydrofolate + ATP -> ADP + 5,10-Methenyltetrahydrofolate + Phosphate | cytosol | 6.3.3.2 | k141_26_136 | -
MTHFD2i: Methylenetetrahydrofolate dehydrogenase  NAD | 5,10-Methylenetetrahydrofolate + NAD+ -> 5,10-Methenyltetrahydrofolate + NADH | cytosol | 1.5.1.15 | k141_14_233 | -
MTHFR3: 5 10 methylenetetrahydrofolatereductase  NADPH | 2 H+ + 5,10-Methylenetetrahydrofolate + NADPH -> 5-Methyltetrahydrofolate + NADP+ | cytosol | 1.5.1.20 | k141_14_329 | -
HPPK: 2-amino-4-hydroxy-6-hydroxymethyldihydropteridine diphosphokinase | 2 Amino 4 hydroxy 6 hydroxymethyl 7 8 dihydropteridine + ATP -> 2 Amino 4 hydroxy 6 hydroxymethyl 7 8 dihydropteridine diphosphate + AMP + H+ | cytosol | - | k141_26_266 or k141_26_267 or k141_26_268 | -
FOLD3: Dihydropteroate synthase | 2 Amino 4 hydroxy 6 hydroxymethyl 7 8 dihydropteridine diphosphate + 4-Aminobenzoate -> Dihydropteroate + Diphosphate | cytosol | 2.5.1.15 | k141_26_267 | -